One subsystem of AGORA2 Helicobacter pylori Hp H 24b, a genome-scale metabolic model of Helicobacter pylori Hp H 24b, version 2.01: 9 reactions and 11 genes.
Reactions are grouped by the subsystem they have in other AGORA2 strains.

1. Mannose-1-Phosphate Guanylyltransferase (GDP), EC 2.7.7.22
   GDP + H+ + D-Mannose 1-phosphate => GDP-alpha-D-mannose(2-) + phosphate  (cytoplasm)
   Genes: AYS76_RS00610 or AYS76_RS00610
   Rhea 12908; KEGG R00883; MetaNetX MNXR101376

2. GDP-D-Mannose Dehydratase, EC 4.2.1.47
   GDP-alpha-D-mannose(2-) => GDP-4-dehydro-6-deoxy-alpha-D-mannose(2-) + H2O  (cytoplasm)
   Genes: AYS76_RS00615 or WP_000659892.1
   Rhea 23823; KEGG R00888; MetaNetX MNXR100377

3. GDP-L-Fucose Synthase, EC 1.1.1.271
   GDP-4-dehydro-6-deoxy-alpha-D-mannose(2-) + H+ + NADPH => GDP-L-fucose(2-) + NADP+  (cytoplasm)
   Genes: AYS76_RS00620
   Rhea 18888; KEGG R05692; MetaNetX MNXR100108

4. Phosphomannomutase, EC 5.4.2.8
   D-Mannose 1-phosphate <=> D-Mannose 6-phosphate  (cytoplasm)
   Genes: AYS76_RS06690
   Rhea 11143; KEGG R01818; MetaNetX MNXR101729

5. Mannose-6-Phosphate Isomerase, EC 5.3.1.8
   D-Mannose 6-phosphate <=> D-Fructose 6-phosphate  (cytoplasm)
   Genes: AYS76_RS00610
   KEGG R01819; MetaNetX MNXR101382

6. salicylaldehyde:NAD+ oxidoreductase
   H2O + NAD+ + Salicylaldehyde <=> 2 H+ + NADH + Salicylic acid, o-Hydroxybenzoic acid  (cytoplasm)
   Genes: AYS76_RS06235 or WP_000860875.1

7. xylose isomerase, EC 5.3.1.5
   D-glucose <=> D-Fructose  (cytoplasm)
   Genes: WP_000957660.1 or AYS76_RS06115
   MetaNetX MNXR93649

8. Ketohexokinase, EC 2.7.1.3
   ATP + D-Fructose => ADP + D-Fructose 1-phosphate + H+  (cytoplasm)
   Genes: WP_033590622.1
   Rhea 18148; KEGG R00866; MetaNetX MNXR100936

9. D-Fructose 1-Phosphate D-Glyceraldehyde-3-Phosphate-Lyase, EC 4.1.2.13
   D-Fructose 1-phosphate <=> Dihydroxyacetone phosphate + D-Glyceraldehyde  (cytoplasm)
   Genes: AYS76_RS01245
   Rhea 30854; KEGG R02568; MetaNetX MNXR99460

Subsystem: Fructose and mannose metabolism